# Citrate cycle (TCA cycle) - Methylacidimicrobium sp. B4
KEGG pathway mehb00020
Organism: Methylacidimicrobium sp. B4
The steps and any description are KEGG's general ones. This genome's genes are matched to them by orthology.
Only part of this genome's gene assignments is listed here.
Class: Metabolism > Carbohydrate metabolism

The citrate cycle (TCA cycle, Krebs cycle) is an important aerobic pathway for the final steps of the oxidation of carbohydrates and fatty acids. The cycle starts with acetyl-CoA, the activated form of acetate, derived from glycolysis and pyruvate oxidation for carbohydrates and from beta oxidation of fatty acids. The two-carbon acetyl group in acetyl-CoA is transferred to the four-carbon compound of oxaloacetate to form the six-carbon compound of citrate. In a series of reactions two carbons in citrate are oxidized to CO2 and the reaction pathway supplies NADH for use in the oxidative phosphorylation and other metabolic processes. The pathway also supplies important precursor metabolites including 2-oxoglutarate. At the end of the cycle the remaining four-carbon part is transformed back to oxaloacetate. According to the genome sequence data, many organisms seem to lack genes for the full cycle, but contain genes for specific segments.

Reactions:
- Succinyl-CoA <=> Succinate. ATP + Succinate + CoA <=> ADP + Orthophosphate + Succinyl-CoA (R00405, EC 6.2.1.5). Catalysed by succinyl-CoA synthetase alpha subunit: sucD (MacB4_02090).
- Fumarate <=> (S)-Malate. (S)-Malate <=> Fumarate + H2O (R01082, EC 4.2.1.2). Catalysed by fumarate hydratase, class II: fumC (MacB4_10455).
